Reactions with no subsystem in Streptomyces venezuelae
Subsystem of Streptomyces venezuelae (jmcamza/biotech-strains-gems), a genome-scale metabolic model of Streptomyces venezuelae. It holds 25 reactions and 17 genes.

1. Arsenate reductase (thioredoxin) (ASR2), EC 1.20.4.4
   Arsenate + Reduced thioredoxin => Arsenite + H2O + Oxidized thioredoxin  (cytosol)
   Genes: WP_055645394.1

2. Oxygen Independent coproporphyrinogen-III oxidase (CPPPGOAN2_1)
   2 S-Adenosyl-L-methionine + Coproporphyrinogen III + 2 NADPH + 2 Ferredoxin (oxidized form 4:2) => 2 CO2 + 2 5'-Deoxyadenosine + 2 H+ + 2 L-Methionine + 2 NADP+ + Protoporphyrinogen IX + 2 Ferredoxin (reduced form 4:2)  (cytosol)
   Genes: WP_055640430.1

3. Biomass reaction (Growth)
   0.000223 10-Formyltetrahydrofolate + 0.513689 L-Alanine + 0.000223 S-Adenosyl-L-methionine + 0.295792 L-Arginine + 0.241055 L-Asparagine + 0.241055 L-Aspartate + 54.1248 ATP + 0.005205 Calcium + 0.005205 Chloride + 0.000576 CoA + 0.0001 Co2+ + 0.133508 CTP + 0.000709 Cu2+ + 0.09158 L-Cysteine + 0.026166 DATP + 0.027017 DCTP + 0.027017 DGTP + 0.026166 DTTP + 0.000223 FAD + 0.006715 Fe2+ + 0.007808 Fe3+ + 0.26316 L-Glutamine + 0.26316 L-Glutamate + 0.612638 Glycine + 0.001 Glycerol teichoic acid n45 unlinked unsubstituted + 0.001 Glycerol teichoic acid n45 unlinked D ala substituted + 0.001 Glycerol teichoic acid n45 unlinked glucose substituted + 0.215096 GTP + 48.6015 H2O + 0.094738 L-Histidine + 0.290529 L-Isoleucine + 0.195193 Potassium + 0.450531 L-Leucine + 5e-05 Lipoteichoic acid n24 linked glucose substituted + 5e-05 Lipoteichoic acid n24 linked N acetyl D glucosamine + 5e-05 Lipoteichoic acid n24 linked D alanine substituted + 5e-05 Lipoteichoic acid n24 linked unsubstituted + 0.343161 L-Lysine + 0.153686 L-Methionine + 0.008675 Magnesium + 0.000223 5,10-Methylenetetrahydrofolate + 0.000691 Mn2+ + 0.0001 Menaquinol 8 + 0.001831 NAD+ + 0.000447 NADP+ + 0.01 Peptidoglycan subunit of Bacillus subtilis + 0.185265 L-Phenylalanine + 0.221055 L-Proline + 0.000223 Pyridoxal 5'-phosphate + 0.000223 Riboflavin + 0.215792 L-Serine + 0.004338 Sulfate + 0.000223 5,6,7,8-Tetrahydrofolate + 0.000223 Thiamine diphosphate + 0.253687 L-Threonine + 0.056843 L-Tryptophan + 0.137896 L-Tyrosine + 0.144104 UTP + 0.423162 L-Valine + 0.000341 Zinc => 53.95 ADP + 53.95 H+ + 53.9457 Phosphate + 0.773903 Diphosphate  (cytosol)

4. LL-diaminopimelate aminotransferase (DAPNH4T), EC 2.6.1.83
   LL-2,6-Diaminoheptanedioate + 2-Oxoglutarate => L-Glutamate + H+ + H2O + 2,3,4,5-Tetrahydrodipicolinate  (cytosol)
   Genes: WP_055640328.1

5. 3 hydroxyacyl CoA dehydratase  3 hydroxydodecanoyl CoA (ECOAH5_2)
   (S)-3-Hydroxydodecanoyl-CoA <=> H2O + Trans Dodec 2 enoyl CoA  (cytosol)
   Genes: WP_024755207.1 or WP_055640455.1

6. NAD(P)H-flavin oxidoreductase (FLDO), EC 1.5.1.39
   Reduced FMN + NADP+ => FMN + H+ + NADPH  (cytosol)
   Genes: WP_055642096.1

7. 3 hydroxyacyl CoA dehydrogenase  acetoacetyl CoA (HACD1_2)
   Acetoacetyl-CoA + H+ + NADH <=> NAD+ + S 3 Hydroxybutyryl CoA  (cytosol)
   Genes: WP_055640575.1

8. 3 hydroxyacyl CoA dehydratase  3 hydroxybutanoyl CoA (ECOAH1_2)
   S 3 Hydroxybutyryl CoA <=> Crotonoyl-CoA + H2O  (cytosol)
   Genes: WP_024755207.1 or WP_055640455.1

9. Acetohydroxy acid isomeroreductase (KARA1i), EC 1.1.1.86
   (S)-2-Acetolactate + H+ + NADPH => (R)-2,3-Dihydroxy-3-methylbutanoate + NADP+  (cytosol)
   Genes: WP_055641191.1

10. 3-ketoacyl-CoA thiolase (KAT2), EC 2.3.1.9
   3-Oxohexanoyl-CoA + CoA => Acetyl-CoA + Butanoyl-CoA  (cytosol)
   Genes: WP_055644726.1

11. Hydroxymethylglutaryl CoA synthase (ir) (HMGCOASi), EC 2.3.3.10
   Acetoacetyl-CoA + Acetyl-CoA + H2O => CoA + H+ + Hydroxymethylglutaryl CoA C27H39N7O20P3S  (cytosol)

12. 3-ketoacyl-CoA thiolase (KAT3), EC 2.3.1.9
   3-Oxooctanoyl-CoA + CoA => Acetyl-CoA + Hexanoyl-CoA (n-C6:0CoA)  (cytosol)
   Genes: WP_055644726.1

13. 3-ketoacyl-CoA thiolase (KAT4), EC 2.3.1.9
   3-Oxodecanoyl-CoA + CoA => Acetyl-CoA + Octanoyl-CoA (n-C8:0CoA)  (cytosol)
   Genes: WP_055644726.1

14. 3-ketoacyl-CoA thiolase (KAT5), EC 2.3.1.9
   3-Oxododecanoyl-CoA + CoA => Acetyl-CoA + Decanoyl-CoA (n-C10:0CoA)  (cytosol)
   Genes: WP_055644726.1

15. 3-ketoacyl-CoA thiolase (KAT6), EC 2.3.1.9
   3-Oxotetradecanoyl-CoA + CoA => Acetyl-CoA + Dodecanoyl-CoA (n-C12:0CoA)  (cytosol)
   Genes: WP_055644726.1

16. 3-ketoacyl-CoA thiolase (KAT7), EC 2.3.1.9
   3-Oxohexadecanoyl-CoA + CoA => Acetyl-CoA + Tetradecanoyl-CoA (n-C14:0CoA)  (cytosol)
   Genes: WP_055644726.1

17. NADH oxidase (NOX), EC 1.6.3.3
   H+ + NADH + O2 => Hydrogen peroxide + NAD+  (cytosol)
   Genes: WP_055645025.1 and WP_055645026.1

18. OP4ENH3, EC 4.2.1.80
   H2O + 2-Oxopent-4-enoate => 4-Hydroxy-2-oxopentanoate  (cytosol)
   Genes: WP_055639545.1

19. Phosphoglycerate kinase (PGK_1)
   3-Phospho-D-glyceroyl phosphate + ADP <=> 3-Phospho-D-glycerate + ATP  (cytosol)
   Genes: WP_055644175.1

20. Phosphoglycerate mutase (PGM_1), EC 5.4.2.12
   3-Phospho-D-glycerate <=> D-Glycerate 2-phosphate  (cytosol)
   Genes: WP_055640967.1

21. PPGKr, EC 3.1.3.9
   D-Glucose 6-phosphate + H2O => D-Glucose + Phosphate  (cytosol)
   Genes: WP_055641527.1

22. Cysteine lyase (nadph) (CYSLY3)
   L-Cysteine + H+ + NADPH => L-Alanine + Hydrogen sulfide + NADP+  (cytosol)
   Genes: WP_055644228.1

23. Cystathionine g lyase (CYSTGL_1)
   H2O + L Cystathionine => 2-Oxobutanoate + L-Cysteine + Ammonium  (cytosol)
   Genes: WP_079037514.1

24. Cystathionine b lyase (CYSTL_1)
   H2O + L Cystathionine => L-Homocysteine + Ammonium + Pyruvate  (cytosol)
   Genes: WP_079037514.1

25. Cystathionine b synthase (CYSTS_2)
   L-Homocysteine + L-Serine => H2O + L Cystathionine  (cytosol)

Genes: WP_055645394.1, WP_055640430.1, WP_055644228.1, WP_079037514.1, WP_055640328.1, WP_024755207.1, WP_055640455.1, WP_055642096.1, WP_055640575.1, WP_055641191.1, WP_055644726.1, WP_055645025.1, WP_055645026.1, WP_055639545.1, WP_055644175.1, WP_055640967.1, WP_055641527.1